ecore (jotech/gapseq): TCA cycle VIII (Chlamydia)
Organism: an organism or community that the file does not name
20 reactions and 14 genes.
The model file names no subsystems; reactions are grouped by the subsystem or pathway that their identifiers have in BiGG, VMH, KEGG or MetaCyc, so a group may be only a fragment of its pathway.

1. (S)-malate:NAD+ oxidoreductase, EC 1.1.1.37
   NAD + L-Malate <=> H+ + NADH + Oxaloacetate  (cytosol)
   Genes: sp_P61889_MDH_ECOLI

2. L-Aspartate:2-oxoglutarate aminotransferase, EC 2.6.1.1
   2-Oxoglutarate + L-Aspartate <=> L-Glutamate + Oxaloacetate  (cytosol)

3. L-Phenylalanine:2-oxoglutarate aminotransferase, EC 2.6.1.1
   2-Oxoglutarate + L-Phenylalanine <=> L-Glutamate + Phenylpyruvate  (cytosol)

4. L-Tyrosine:2-oxoglutarate aminotransferase, EC 2.6.1.1
   2-Oxoglutarate + L-Tyrosine <=> L-Glutamate + p-hydroxyphenylpyruvate  (cytosol)

5. L-Cysteine:2-oxoglutarate aminotransferase, EC 2.6.1.1
   2-Oxoglutarate + L-Cysteine <=> L-Glutamate + Mercaptopyruvate  (cytosol)

6. L-Cysteate:2-oxoglutarate aminotransferase, EC 2.6.1.1
   2-Oxoglutarate + L-Cysteate <=> L-Glutamate + 3-Sulfopyruvate  (cytosol)

7. 3-Sulfino-L-alanine:2-oxoglutarate aminotransferase, EC 2.6.1.1
   2-Oxoglutarate + 3-Sulfinoalanine <=> L-Glutamate + 3-Sulfinopyruvate  (cytosol)

8. L-erythro-4-Hydroxyglutamate:2-oxoglutarate aminotransferase, EC 2.6.1.1
   2-Oxoglutarate + (2S,4R)-2-amino-4-hydroxypentanedioate <=> L-Glutamate + (2R)-2-hydroxy-4-oxopentanedioate  (cytosol)

9. (S)-malate hydro-lyase (fumarate-forming), EC 4.2.1.2
   L-Malate <=> H2O + Fumarate  (cytosol)
   Genes: sp_P05042_FUMC_ECOLI or sp_P0AC33_FUMA_ECOLI or sp_P14407_FUMB_ECOLI

10. fumarate reductase, EC 1.3.5.1
   Fumarate + Menaquinol 8 => Succinate + Menaquinone 8  (cytosol)
   Genes: sp_P00363_FRDA_ECOLI or sp_P07014_SDHB_ECOLI or sp_P0AC41_SDHA_ECOLI or sp_P0AC47_FRDB_ECOLI

11. Succinate:CoA ligase (ADP-forming), EC 6.2.1.5
   ATP + CoA + Succinate <=> ADP + Phosphate + Succinyl-CoA  (cytosol)
   Genes: sp_P0A836_SUCC_ECOLI and sp_P0AGE9_SUCD_ECOLI

12. fumarate reductase complex (i.e. FRD, involved in anaerobic respiration, repressed in aerobic respiration), EC 1.3.5.1
   Succinate + Ubiquinone-8 => Fumarate + Ubiquinol-8  (cytosol)
   Genes: sp_P00363_FRDA_ECOLI or sp_P07014_SDHB_ECOLI or sp_P0AC41_SDHA_ECOLI or sp_P0AC47_FRDB_ECOLI

13. fumarate reductase, EC 1.3.5.1
   Fumarate + 2-Demethylmenaquinol 8 => Succinate + 2-Demethylmenaquinone 8  (cytosol)
   Genes: sp_P00363_FRDA_ECOLI or sp_P07014_SDHB_ECOLI or sp_P0AC41_SDHA_ECOLI or sp_P0AC47_FRDB_ECOLI

14. Succinic dehydrogenase, EC 1.3.5.1
   Succinate + Ubiquinone-6 => Fumarate + Ubiquinol-6  (cytosol)
   Genes: sp_P00363_FRDA_ECOLI or sp_P07014_SDHB_ECOLI or sp_P0AC41_SDHA_ECOLI or sp_P0AC47_FRDB_ECOLI

15. fumarate reductase, EC 1.3.5.1
   Fumarate + Menaquinol6 => Succinate + Menaquinone6  (cytosol)
   Genes: sp_P00363_FRDA_ECOLI or sp_P07014_SDHB_ECOLI or sp_P0AC41_SDHA_ECOLI or sp_P0AC47_FRDB_ECOLI

16. succinate dehydrogenase (menaquinol 7:0 proton), EC 1.3.5.1
   Fumarate [cytosol] + mql7 [extracellular space] <=> Succinate [cytosol] + Menaquinone 7 [extracellular space]
   Genes: sp_P00363_FRDA_ECOLI or sp_P07014_SDHB_ECOLI or sp_P0AC41_SDHA_ECOLI or sp_P0AC47_FRDB_ECOLI

17. succinate dehydrogenase (methylmenaquinol 7: 0proton), EC 1.3.5.1
   Fumarate [cytosol] + methymenaquinol 7 [extracellular space] => Succinate [cytosol] + methylmenaquinone 7 [extracellular space]
   Genes: sp_P00363_FRDA_ECOLI or sp_P07014_SDHB_ECOLI or sp_P0AC41_SDHA_ECOLI or sp_P0AC47_FRDB_ECOLI

18. Itaconate:CoA ligase (ADP-forming), EC 6.2.1.5
   ATP + H+ + CoA + Itaconate <=> ADP + Phosphate + Itaconyl-CoA  (cytosol)
   Genes: sp_P0A836_SUCC_ECOLI and sp_P0AGE9_SUCD_ECOLI

19. 3-(3,5-Diiodo-4-hydroxyphenyl)lactate:NAD+ oxidoreductase, EC 1.1.1.37
   NAD + 3-(3,5-Diiodo-4-hydroxyphenyl)lactate <=> H+ + NADH + 3,5-Diiodo-4-hydroxyphenylpyruvate  (cytosol)
   Genes: sp_P61889_MDH_ECOLI

20. 2-Oxoglutarate dehydrogenase complex, EC 1.2.4.2
   2-Oxoglutarate + NAD + CoA => NADH + CO2 + Succinyl-CoA  (cytosol)
   Genes: sp_P0A9P0_DLDH_ECOLI or sp_P0AFG3_ODO1_ECOLI or sp_P0AFG6_ODO2_ECOLI or sp_P27306_STHA_ECOLI

Genes: sp_P61889_MDH_ECOLI, sp_P0A836_SUCC_ECOLI, sp_P0AGE9_SUCD_ECOLI, sp_P05042_FUMC_ECOLI, sp_P0AC33_FUMA_ECOLI, sp_P14407_FUMB_ECOLI, sp_P0A9P0_DLDH_ECOLI, sp_P0AFG3_ODO1_ECOLI, sp_P0AFG6_ODO2_ECOLI, sp_P27306_STHA_ECOLI, sp_P00363_FRDA_ECOLI, sp_P07014_SDHB_ECOLI, sp_P0AC41_SDHA_ECOLI, sp_P0AC47_FRDB_ECOLI